One subsystem of AGORA2 Escherichia coli KTE74, a genome-scale metabolic model of Escherichia coli KTE74, version 2.01: 13 reactions and 11 genes.

- ATP + pantetheine <=> ADP + H+ + Pantetheine 4-phosphate in the cytosol. ATP:Pantothenate 4-Phosphotransferase (EC 2.7.1.33), encoded by 1182681.3.4583_7.peg.
- ATP + H+ + Pantetheine 4-phosphate => Dephospho-CoA + Diphosphate in the cytosol. Phosphopantetheine Adenylyltransferase (Ec 2.7.7.3), encoded by 1182681.3.4280_15.peg.
- ATP + Dephospho-CoA => ADP + CoA + H+ in the cytosol. Dephospho Coenzyme A Kinase (EC 2.7.1.24), encoded by 1182681.3.252_12.peg.
- 2-Dehydropantoate <=> 3-methyl-2-oxobutanoate + formaldehyde in the cytosol. 2 dehydropantoate formaldehyde lyase 3 methyl 2 oxobutanoate forming, encoded by A1UK_RS02020.
- 3-methyl-2-oxobutanoate + H2O + 5,10-Methylenetetrahydrofolate => 2-Dehydropantoate + 5,6,7,8-Tetrahydrofolate in the cytosol. 3-methyl-2-oxobutanoate hydroxymethyltransferase (EC 2.1.2.11), encoded by 1182681.3.290.peg.
- 2-Dehydropantoate + H+ + NADPH => NADP+ + (R)-Pantoate in the cytosol. 2-dehydropantoate 2-reductase (EC 1.1.1.169), encoded by 1182681.3.587.peg.
- beta-alanine + ATP + (R)-Pantoate => AMP + H+ + (R)-Pantothenate + Diphosphate in the cytosol. pantothenate synthase (EC 6.3.2.1), encoded by 1182681.3.289.peg.
- ATP + (R)-Pantothenate => D-4-Phosphopantothenate + ADP + H+ in the cytosol. Pantothenate Kinase (EC 2.7.1.33), encoded by 1182681.3.4583_7.peg.
- D-4-Phosphopantothenate + ATP + L-cysteine => N-((R)-4-Phosphopantothenoyl)-L-cysteine + AMP + H+ + Diphosphate in the cytosol. Phosphopantothenate-Cysteine Ligase (EC 6.3.2.-, 6.3.2.5), encoded by A1UK_RS03730.
- N-((R)-4-Phosphopantothenoyl)-L-cysteine + H+ => CO2 + Pantetheine 4-phosphate in the cytosol. Phosphopantothenoylcysteine Decarboxylase (EC 4.1.1.36), encoded by 1182681.3.4275.peg.
- D-4-Phosphopantothenate + CTP + L-cysteine => N-((R)-4-Phosphopantothenoyl)-L-cysteine + CMP + H+ + Diphosphate in the cytosol. (R)-4-Phosphopantothenate:L-Cysteine Ligase Ec:6.3.2.5, encoded by 1182681.3.4275.peg.
- apoprotein + CoA => acyl carrier protein + H+ + adenosine 3,5-bismonophosphate(4-) in the cytosol. acyl-carrier protein synthase (EC 2.7.8.7), encoded by A1UK_RS09770.
- acyl carrier protein + H2O => apoprotein + H+ + Pantetheine 4-phosphate in the cytosol. [acyl-carrier-protein] phosphodiesterase (EC 3.1.4.14), encoded by A1UK_RS20975.

Subsystem: CoA synthesis